Pyruvate metabolism in an organism or community that the file does not name
Subsystem of 793 (emmaatlls/git_repository_emma), a genome-scale metabolic model of an organism or community that the file does not name. It holds 13 reactions and 21 genes.
The model file names no subsystems; reactions are grouped by the subsystem or pathway that their identifiers have in BiGG, VMH, KEGG or MetaCyc, so a group may be only a fragment of its pathway.

- Hydroxy ethyl Thiamin diphosphate + Lipoamide <=> S-Acetyldihydrolipoamide + Thiamine diphosphate in the cytosol. 2-alpha-Hydroxyethylthiamine diphosphate lipoamide, encoded by COIDJP_02669.
- Acetate + ATP + Coenzyme A => Acetyl-CoA + AMP + Diphosphate in the cytosol. Acetyl-CoA synthetase (EC 6.2.1.1), encoded by COIDJP_00330 or COIDJP_02085 or COIDJP_02707 or COIDJP_06230.
- Acetaldehyde + Coenzyme A + Nicotinamide adenine dinucleotide <=> Acetyl-CoA + H+ + Nicotinamide adenine dinucleotide - reduced in the cytosol. Acetaldehyde dehydrogenase (acetylating) (EC 1.2.1.10), encoded by COIDJP_01817 or COIDJP_03329.
- Acetyl-CoA + Phosphate <=> Acetyl phosphate + Coenzyme A in the cytosol. Phosphotransacetylase (EC 2.3.1.8), encoded by COIDJP_04466.
- L-Lactaldehyde + Nicotinamide adenine dinucleotide <=> H+ + Methylglyoxal + Nicotinamide adenine dinucleotide - reduced in the cytosol. Alcohol dehydrogenase (L-lactaldehyde) (EC 1.1.1.21, 1.1.1.6, 1.1.1.78), encoded by COIDJP_02588 or COIDJP_02994.
- Acetol cytosol + H+ + Nicotinamide adenine dinucleotide phosphate - reduced => (S)-Propane-1,2-diol + Nicotinamide adenine dinucleotide phosphate in the cytosol. Aldose reductase (acetol), no gene assigned.
- Flavin adenine dinucleotide oxidized + L-Malate => Flavin adenine dinucleotide reduced + Oxaloacetate in the cytosol. (S)-Malate:(acceptor) oxidoreductase (EC 1.1.5.4), encoded by COIDJP_03020 or COIDJP_06353.
- H+ + Oxaloacetate => CO2 + Pyruvate in the cytosol. Oxaloacetate decarboxylase (EC 1.1.1.38, 1.1.1.40, 4.1.1.3), encoded by COIDJP_00262.
- D-3-Amino-isobutanoate + Pyruvate <=> 2-Methyl-3-oxopropanoate + L-Alanine in the cytosol. D3AIBT, no gene assigned.
- D-Lactate + Nicotinamide adenine dinucleotide <=> H+ + Nicotinamide adenine dinucleotide - reduced + Pyruvate in the cytosol. D-lactate dehydrogenase (EC 1.1.1.28), encoded by COIDJP_00424.
- Reduced glutathione + D-Lactaldehyde + Nicotinamide adenine dinucleotide <=> H+ + (R)-S-Lactoylglutathione + Nicotinamide adenine dinucleotide - reduced in the cytosol. D-Lactaldehyde NAD+ oxidoreductase (glutathione-formylating), encoded by COIDJP_02994.
- Acetaldehyde + H+ + Nicotinamide adenine dinucleotide - reduced <=> Ethanol + Nicotinamide adenine dinucleotide in the cytosol. Alcohol dehydrogenase  reverse rxn  acetaldehyde   ethanol (EC 1.1.1.1, 1.1.1.71), encoded by COIDJP_01817 or COIDJP_02386 or COIDJP_02994.
- Ethanol + Nicotinamide adenine dinucleotide <=> Acetaldehyde + H+ + Nicotinamide adenine dinucleotide - reduced in the cytosol. Alcohol dehydrogenase (ethanol) (EC 1.1.1.1, 1.1.1.71), encoded by COIDJP_01817 or COIDJP_01884 or COIDJP_02100 or COIDJP_02392 or COIDJP_02994 or COIDJP_03490 or COIDJP_04137 or COIDJP_05906.